1314.999 (emmamglass/PATHGENN): Glycerolipid metabolism
Organism: Streptococcus pyogenes
7 reactions and 10 genes.
The model file names no subsystems; reactions are grouped by the subsystem or pathway that their identifiers have in BiGG, VMH, KEGG or MetaCyc, so a group may be only a fragment of its pathway.
The model names genes by KEGG entries, such as carg:RSJ17_13145. These are probably homologs, not this organism's own genes.

1. Phosphatidylglycerol:Membrane-Derived-Oligosaccharide-D-Glucose Glycerophosphotransferase (rxn06850_c), EC 2.7.8.20
   Diglucosyl-diacylglycerol + Phosphatidylglycerol ⇌ Glycerophosphoglycoglycerolipid + 1,2-Diacyl-sn-glycerol  (cytosol)
   Genes: carg:RSJ17_13145 or sph:MGAS10270_Spy0677

2. ATP:1,2-diacylglycerol 3-phosphotransferase (rxn06139_c), EC 2.7.1.107
   ATP + 1,2-Diacyl-sn-glycerol ⇌ 1,2-diacyl-sn-glycerol 3-phosphate + ADP + H+  (cytosol)
   Genes: spj:MGAS2096_Spy0953 or apr:Apre_0330 or sps:SPs1362

3. Monoacylglycerol Acylhydrolase (rxn15667_c), EC 3.1.1.23, 3.1.1.79
   Glyceride + H2O ⇌ Carboxylic acid + H+ + Glycerol  (cytosol)
   Genes: aoy:EOV40_010110

4. Glycerol:Nad+ 2-Oxidoreductase (rxn00762_c), EC 1.1.1.6
   NAD + Glycerol ⇌ NADH + Glycerone + H+  (cytosol)
   Genes: stg:MGAS15252_1586

5. ATP:glycerone phosphotransferase (rxn00744_c), EC 2.7.1.29
   ATP + Glycerone ⇌ ADP + H+ + Glycerone-phosphate  (cytosol)
   Genes: llc:LACR_0250

6. ATP:glycerol 3-phosphotransferase (rxn00615_c), EC 2.7.1.30
   ATP + Glycerol ⇌ ADP + H+ + Glycerol-3-phosphate  (cytosol)
   Genes: spy:SPy_1684

7. Sn-Glycerol-3-Phosphate Phosphohydrolase (rxn00610_c), EC 3.1.3.21
   Glycerol-3-phosphate + H2O → Glycerol + Phosphate  (cytosol)
   Genes: vig:BKP57_15180

Genes: stg:MGAS15252_1586, spy:SPy_1684, carg:RSJ17_13145, sph:MGAS10270_Spy0677, aoy:EOV40_010110, spj:MGAS2096_Spy0953, apr:Apre_0330, sps:SPs1362, vig:BKP57_15180, llc:LACR_0250